Transport, Outer Membrane Porin in Burkholderia gladioli
Subsystem of Burkholderia.gladioli_6_model (LanCong07/maize), a genome-scale metabolic model of Burkholderia gladioli. It holds 37 reactions.
The model file names no subsystems; reactions are grouped by the subsystem or pathway that their identifiers have in BiGG, VMH, KEGG or MetaCyc, so a group may be only a fragment of its pathway.

1. CO2 transport via diffusion (extracellular to periplasm) (CO2tex)
   CO2 [extracellular space] <=> CO2 [periplasm]
   Genes: none (spontaneous)

2. H2O transport via diffusion (extracellular to periplasm) (H2Otex)
   H2O [extracellular space] <=> H2O [periplasm]
   Genes: none (spontaneous)

Boundary reactions, extracellular space, both ways: L-alanine-D-glutamate-meso-2,6-diaminoheptanedioate-D-alanine; Acetate; D-Alanyl-D-alanine; L-Arginine; L-Aspartate; Butyrate (n-C4:0); Chloramphenicol; Doxorubicin; Formate; L-Fucose; Fusidic acid; D-Galactarate; D-Gluconate; D-Glucarate; L-Glutamine; L-Glutamate; L-Histidine; L-Isoleucine; Indole; Myo-Inositol; Potassium; L-Lysine; L-Methionine; Magnesium; L-Phenylalanine; Propanal; Propionate (n-C3:0); L-Proline; Pyruvate; Shikimate; Trehalose; L-Tryptophan; Tetracycline; L-Tyrosine; L-Valine.